SRR9205578.asm1 (Gibbons-Lab/2021_microbiome_course_data): Alternate Carbon, Levulinate Metabolism
Organism: an organism or community that the file does not name
7 reactions and 1 gene.
The model file names no subsystems; reactions are grouped by the subsystem or pathway that their identifiers have in BiGG, VMH, KEGG or MetaCyc, so a group may be only a fragment of its pathway.

1. Levulinate CoA ligase (LEVUACOAL)
   4 Oxopentanoate + ATP + CoA => 4 Oxopentanoyl CoA + AMP + Diphosphate  (cytosol)

2. 4 Oxopentanoyl CoA 4 dehydrogenase (NAD) (4OXPTCOADHx)
   4 Oxopentanoyl CoA + H+ + NADH => 4 Hydroxypentanoyl CoA + NAD+  (cytosol)
   Genes: k141_6_207

3. 4 Hydroxypentanoyl CoA kinase (4HPTNCOAK)
   4 Hydroxypentanoyl CoA + ATP => 4 Phosphooxypentanoyl CoA + ADP + H+  (cytosol)

4. 4 (Phosphooxy pentanoyl CoA mutase (4POPCOAM)
   4 Phosphooxypentanoyl CoA => 3 Pentenoyl CoA + Phosphate  (cytosol)

5. 4 (Phosphooxy pentanoyl CoA mutase (4POPCOAM2)
   3 Pentenoyl CoA <=> 2 Pentenoyl CoA  (cytosol)

6. 4 (Phosphooxy pentanoyl CoA mutase (4POPCOAM3)
   2 Pentenoyl CoA + H2O => 3-Hydroxypentoyl-CoA  (cytosol)

7. 4 Oxopentanoyl CoA 4 dehydrogenase (NADP) (4OXPTCOADHy)
   4 Oxopentanoyl CoA + H+ + NADPH => 4 Hydroxypentanoyl CoA + NADP+  (cytosol)
   Genes: k141_6_207